AGORA2 Bacillus thuringiensis serovar tochigiensis BGSC 4Y1: Pyrimidine catabolism
Organism: Bacillus thuringiensis serovar tochigiensis BGSC 4Y1
12 reactions and 9 genes.

1. Cytosine Deaminase, EC 3.5.4.1
   cytosine + H2O + H+ -> Ammonium + uracil  (cytosol)
   Genes: BTHUR0001_RS22295 or BTHUR0001_RS22300

2. Pyrimidine-Nucleoside Phosphorylase (Uracil), EC 2.4.2.2, 2.4.2.3
   phosphate + Uridine <-> alpha-D-Ribose 1-phosphate + uracil  (cytosol)
   Genes: BTHUR0001_RS19940

3. pyrimidine nucleoside phosphorylase cytosine, EC 2.4.2.2
   cytosine + alpha-D-Ribose 1-phosphate <-> Cytidine + phosphate  (cytosol)
   Genes: BTHUR0001_RS19940

4. Cytidine Deaminase, EC 3.5.4.5
   Cytidine + H2O + H+ -> Ammonium + Uridine  (cytosol)
   Genes: BTHUR0001_RS13260 or BTHUR0001_RS08850 or BTHUR0001_RS20820

5. DCMP Deaminase, EC 3.5.4.12
   dCMP + H2O + H+ <-> dUMP + Ammonium  (cytosol)
   Genes: BTHUR0001_RS21465

6. 5-Nucleotidase (dUMP), EC 3.1.3.5, 3.1.3.89
   dUMP + H2O -> Deoxyuridine + phosphate  (cytosol)
   Genes: BTHUR0001_RS20015 or BTHUR0001_RS14625

7. 5-Methylcytosine aminohydrolase, EC 3.5.4.1
   5-Methylcytosine + H2O + H+ -> Ammonium + Thymine  (cytosol)
   Genes: BTHUR0001_RS22295 or BTHUR0001_RS22300

8. 5-Nucleotidase (UMP), EC 3.1.3.5
   H2O + UMP -> phosphate + Uridine  (cytosol)
   Genes: BTHUR0001_RS14625 or BTHUR0001_RS20015

9. 5-Nucleotidase (dCMP), EC 3.1.3.5, 3.1.3.89
   dCMP + H2O -> Deoxycytidine + phosphate  (cytosol)
   Genes: BTHUR0001_RS14625 or BTHUR0001_RS20015

10. Deoxycytidine Deaminase, EC 3.5.4.5
   Deoxycytidine + H2O + H+ -> Deoxyuridine + Ammonium  (cytosol)
   Genes: BTHUR0001_RS20820 or BTHUR0001_RS08850 or BTHUR0001_RS13260

11. 5-Nucleotidase (CMP), EC 3.1.3.5, 3.1.3.91
   CMP + H2O -> Cytidine + phosphate  (cytosol)
   Genes: BTHUR0001_RS20015 or BTHUR0001_RS14625

12. 5-Nucleotidase (dTMP), EC 3.1.3.35, 3.1.3.5, 3.1.3.89
   dTMP + H2O -> phosphate + Thymidine  (cytosol)
   Genes: BTHUR0001_RS20015 or BTHUR0001_RS14625